Nucleotide metabolism - Sphingomonas degradans CJ20
KEGG pathway sder01232
Organism: Sphingomonas degradans CJ20
The steps and any description are KEGG's general ones. This genome's genes are matched to them by orthology.
Only part of this genome's gene assignments is listed here.
Class: Pathway map

Reactions:
Hypoxanthine => Xanthine. Hypoxanthine + NAD+ + H2O <=> Xanthine + NADH + H+ (R01768, EC 1.17.1.4). Catalysed by xanthine dehydrogenase YagR molybdenum-binding subunit: paoC (ACG3SL_15375); xanthine dehydrogenase YagT iron-sulfur-binding subunit: paoA (ACG3SL_15365).
Xanthosine 5'-phosphate => GMP. ATP + Xanthosine 5'-phosphate + Ammonia <=> AMP + Diphosphate + GMP (R01230, EC 6.3.5.2). Catalysed by GMP synthase (glutamine-hydrolysing): guaA (ACG3SL_13945).
Xanthosine 5'-phosphate => GMP. ATP + Xanthosine 5'-phosphate + L-Glutamine + H2O <=> AMP + Diphosphate + GMP + L-Glutamate (R01231, EC 6.3.5.2). Catalysed by GMP synthase (glutamine-hydrolysing): guaA.
dCTP => dUTP. dCTP + H2O <=> dUTP + Ammonia (R02325, EC 3.5.4.13). Catalysed by dCTP deaminase: dcd (ACG3SL_09585).
dTTP => dTMP. dTTP + H2O <=> dTMP + Diphosphate (R11323, EC 3.6.1.9). Catalysed by nucleoside triphosphate diphosphatase: mazG (ACG3SL_07505).
ATP => AMP. ATP + H2O <=> AMP + Diphosphate (R00087, EC 3.6.1.9). Catalysed by nucleoside triphosphate diphosphatase: mazG.
GTP => GMP. GTP + H2O <=> GMP + Diphosphate (R00426, EC 3.6.1.9). Catalysed by nucleoside triphosphate diphosphatase: mazG.
UTP => UMP. UTP + H2O <=> UMP + Diphosphate (R00662, EC 3.6.1.9). Catalysed by nucleoside triphosphate diphosphatase: mazG.
CTP => CMP. CTP + H2O <=> CMP + Diphosphate (R00515, EC 3.6.1.9). Catalysed by nucleoside triphosphate diphosphatase: mazG.
